78344.0 (lanl/friendlyNets): Reactions with no subsystem (part 2 of 2)
Organism: Bifidobacterium pullorum subsp. gallinarum
188 reactions and 171 genes.

87. Lysophospholipase L2 (2-acylglycerophosphoethanolamine, n-C16:1), EC 3.1.1.5
   2-Acyl-sn-glycero-3-phosphoethanolamine hexadec-9-enoyl + H2O <=> H+ + Glycerophosphoethanolamine + hexadecenoate  (cytosol)
   Genes: WP_129236705.1 or WP_129238232.1

88. Lysophospholipase L1 (2-acylglycerophosphoethanolamine, n-C14:1) (periplasm), EC 3.1.1.5
   1-Acyl-sn-glycero-3-phosphoethanolamine tetradec-7-enoyl + H2O <=> H+ + Glycerophosphoethanolamine + tetradecenoate  (cytosol)
   Genes: WP_129236705.1 or WP_129238232.1

89. fatty-acid--CoA ligase (octadecenoate)
   ATP + CoA + octadecenoate => Octadecenoyl-CoA + PPi + AMP  (cytosol)
   Genes: WP_129236849.1 or WP_129237396.1 or WP_129237296.1 or WP_129237391.1

90. 1-tetradecanoyl-sn-glycerol 3-phosphate O-acyltransferase (n-C14:0), EC 2.3.1.51
   Myristoyl-ACP + 1-tetradecanoyl-sn-glycerol 3-phosphate + H+ => ACP + 1,2-ditetradecanoyl-sn-glycerol 3-phosphate  (cytosol)
   Genes: WP_129236762.1 or WP_129237131.1

91. CDP-diacylglycerol synthetase (n-C14:0), EC 2.7.7.41
   CTP + 1,2-ditetradecanoyl-sn-glycerol 3-phosphate => PPi + H+ + CDP-1,2-ditetradecanoylglycerol  (cytosol)
   Genes: WP_129237386.1

92. isohexadecanoyl-phosphatidate cytidylyltransferase, EC 2.7.7.41
   CTP + 1,2-diisohexadecanoyl-sn-glycerol 3-phosphate => CDP-1,2-diisohexadecanoylglycerol + PPi + H+  (cytosol)
   Genes: WP_129237386.1

93. Lactose galactohydrolase, EC 3.2.1.108, 3.2.1.23
   LACT + H2O <=> Galactose + D-Glucose  (cytosol)
   Genes: WP_129238201.1 or WP_129238371.1 or WP_129236959.1 or WP_033508994.1 or WP_129236708.1 or WP_240685228.1 or WP_240685247.1 or WP_164999723.1 or WP_129236945.1 or WP_129236855.1

94. Maltodextrin glucosidase (maltopentaose)
   Maltopentaose + H2O <=> Maltotetraose + D-Glucose  (cytosol)
   Genes: WP_129238171.1 or WP_129238219.1

95. Maltodextrin glucosidase (maltohexaose)
   H2O + Maltohexaose <=> D-Glucose + Maltopentaose  (cytosol)
   Genes: WP_129238171.1 or WP_129238219.1

96. Maltodextrin glucosidase (maltotetraose)
   H2O + Maltotetraose <=> D-Glucose + Amylotriose  (cytosol)
   Genes: WP_129236653.1

97. D-glucose aldose-ketose-isomerase, EC 5.3.1.5
   D-Glucose <=> D-Fructose  (cytosol)
   Genes: WP_129237885.1

98. ATP:D-fructose 6-phosphotransferase, EC 2.7.1.1, 2.7.1.4
   D-Fructose + ATP => ADP + H+ + D-fructose-6-phosphate  (cytosol)
   Genes: WP_033507564.1

99. D-glucose-6-phosphate aldose-ketose-isomerase, EC 5.3.1.9
   D-glucose-6-phosphate <=> D-fructose-6-phosphate  (cytosol)
   Genes: WP_129238066.1

100. Maltodextrin glucosidase (maltoheptaose)
   Maltoheptaose + H2O <=> D-Glucose + Maltohexaose  (cytosol)
   Genes: WP_129236653.1

101. Amylomaltase (maltohexaose), EC 2.4.1.25
   Maltose + Maltohexaose <=> D-Glucose + Maltoheptaose  (cytosol)
   Genes: WP_129236575.1 or WP_129237986.1

102. Maltodextrin phosphorylase (maltohexaose)
   Phosphate + Maltohexaose <=> Glucose-1-phosphate + Maltopentaose  (cytosol)
   Genes: WP_129236663.1

103. Maltodextrin phosphorylase (maltopentaose)
   Phosphate + Maltopentaose <=> Glucose-1-phosphate + Maltotetraose  (cytosol)
   Genes: WP_129236663.1

104. 1,4-alpha-glucan-branching enzyme
   Glycogen + Phosphate <=> glycogen(n-1) + Glucose-1-phosphate  (cytosol)
   Genes: WP_129236663.1

105. Methyltransferase, EC 2.1.1.-
   S-Adenosyl-L-methionine + Tetrahydropteroyltri-L-glutamate => S-Adenosyl-homocysteine + 5-Methyltetrahydropteroyltri-L-glutamate + H+  (cytosol)
   Genes: WP_129237311.1

106. CDP-diacylglycerol synthetase (n-C14:1), EC 2.7.7.41
   1,2-ditetradec-7-enoyl-sn-glycerol 3-phosphate + CTP => CDP-1,2-ditetradec-7-enoylglycerol + PPi + H+  (cytosol)
   Genes: WP_129237386.1

107. dihydroorotic acid (menaquinone-8), EC 1.3.3.1
   S-Dihydroorotate + Menaquinone 8 => Orotate + Menaquinol 8  (cytosol)
   Genes: WP_129236759.1

108. NAD kinase (dTTP), EC 2.7.1.23
   TTP + NAD => dTDP + NADP + H+  (cytosol)
   Genes: WP_129237686.1

109. methionyl aminopeptidase
   gly-pro-L + H2O => L-Proline + Glycine  (cytosol)
   Genes: WP_033509135.1 or WP_033509135.1 or WP_129236921.1 or WP_033507749.1

110. FACOAL150(anteiso), EC 6.2.1.3
   fa4 + ATP + CoA => fa4coa + PPi + AMP  (cytosol)
   Genes: WP_129236849.1 or WP_129237396.1 or WP_129237296.1 or WP_129237391.1

111. isotetradecanoyl-phosphatidate cytidylyltransferase, EC 2.7.7.41
   1,2-diisotetradecanoyl-sn-glycerol 3-phosphate + CTP => CDP-1,2-diisotetradecanoylglycerol + PPi + H+  (cytosol)
   Genes: WP_129237386.1

112. lactate oxidation, EC 1.1.2.3
   L-Lactate + Ubiquinone-8 => Ubiquinol-8 + Pyruvate  (cytosol)
   Genes: WP_129237340.1 or WP_033507596.1

113. Undecaprenyl-diphospho-N-acetylmuramoyl-(N-acetylglucosamine)-, EC 6.3.1.2
   Undecaprenyl-diphospho-N-acetylmuramoyl-(N-acetylglucosamine)-L-alanyl-D-glutamyl-L-lysyl-D-alanyl-D-alanine + ATP + NH3 => Undecaprenyl-diphospho-N-acetylmuramoyl-(N-acetylglucosamine)-L-alanyl-D-glutaminyl-L-lysyl-D-alanyl-D-alanine + ADP + Phosphate + H+  (cytosol)
   Genes: WP_033507609.1 or WP_129237715.1

114. myo-Inositol-1-phosphate synthase
   Inositol 1-phosphate <=> D-glucose-6-phosphate  (cytosol)
   Genes: WP_129238142.1

115. guanylate kinase (GMP:dATP)
   dATP + H+ + GMP <=> dADP + GDP  (cytosol)
   Genes: WP_129237802.1

116. Isomaltose 6-alpha-D-glucanohydrolase, EC 3.2.1.10
   Brachiose + H2O => 2 D-Glucose  (cytosol)
   Genes: WP_129236653.1

117. RNA transcription
   => RNA transcription  (cytosol)
   Genes: (WP_051912151.1 or WP_129236912.1) and WP_129236615.1 and WP_081883217.1 and WP_129237135.1 and WP_033505220.1 and (WP_051912151.1 or WP_129236912.1) and WP_129237973.1

118. murein D,D-carboxypeptidase (murein5p4p) (periplasm), EC 3.4.16.4
   two linked disacharide pentapeptide and tetrapeptide murein units (uncrosslinked, middle of chain) + H2O <=> D-Alanine + two linked disacharide tetrapeptide murein units (uncrosslinked, middle of chain)  (cytosol)
   Genes: WP_240685215.1 or WP_129237323.1

119. murein D,D-carboxypeptidase (murein5px4p) (periplasm), EC 3.4.16.4
   two disacharide linked murein units, pentapeptide crosslinked tetrapeptide (A2pm->D-ala) (middle of chain) + H2O <=> D-Alanine + two disacharide linked murein units, tetrapeptide corsslinked tetrapeptide (A2pm->D-ala) (middle of chain)  (cytosol)
   Genes: WP_240685215.1 or WP_129237323.1

120. D-alanine-poly(phosphoribitol) ligase, EC 6.1.1.13
   45 ATP + 45 D-Alanine + Prenol-45n teichoic acid => Prenol-45n teichoic acid-alanine substituted + 45 PPi + 45 AMP + 90 H+  (cytosol)

121. stearoyl-lipoteichoic acid synthesis (n=24), unlinked, D-alanine substituted
   24 ATP + 24 D-Alanine + Stearoyllipoteichoic acid (n=24), linked, unsubstituted => 24 PPi + 24 AMP + 48 H+ + Stearoyllipoteichoic acid (n=24), linked, D-alanine substituted  (cytosol)

122. murein D,D-endopeptidase (murein4px4p) (periplasm)
   two disacharide linked murein units, tetrapeptide corsslinked tetrapeptide (A2pm->D-ala) (middle of chain) + H2O <=> two linked disacharide tetrapeptide murein units (uncrosslinked, middle of chain)  (cytosol)
   Genes: WP_240685215.1 or WP_129237323.1

123. alpha-N-arabinofuranosidase, EC 3.2.1.55
   Arabinan + 2 H2O => 3 L-Arabinose  (cytosol)
   Genes: WP_129237826.1 or WP_129238181.1

124. Lysophospholipase L1 (2-acylglycerophosphotidate, n-C14:1) (periplasm), EC 3.1.1.5
   1-tetradec-7-enoyl-sn-glycerol 3-phosphate + H2O => tetradecenoate + 2 H+ + Glycerol-3-phosphate  (cytosol)
   Genes: WP_129236705.1 or WP_129238232.1

125. CDP-diacylglycerol synthetase (n-C12:0), EC 2.7.7.41
   1,2-didodecanoyl-sn-glycerol 3-phosphate + CTP => CDP-1,2-didodecanoylglycerol + PPi + H+  (cytosol)
   Genes: WP_129237386.1

126. aldehyde dehydrogenase (aminoacetaldehyde, NAD)
   Aminoacetaldehyde + H2O + NAD => NADH + Glycine + 2 H+  (cytosol)
   Genes: WP_129237818.1

127. Acetyl-CoA:maltose O-acetyltransferase, EC 2.3.1.79
   Acetyl-CoA + Maltose => Acetyl-maltose + CoA  (cytosol)
   Genes: WP_129237120.1

128. aminopeptidase, EC 3.4.13.18
   Ala-Leu + H2O => L-Leucine + L-Alanine  (cytosol)
   Genes: WP_033509135.1 or WP_033509135.1 or WP_129236921.1 or WP_033507749.1

129. FACOAL170(anteiso), EC 6.2.1.3
   fa12 + ATP + CoA => fa12coa + PPi + AMP  (cytosol)
   Genes: WP_129236849.1 or WP_129237396.1 or WP_129237296.1 or WP_129237391.1

130. Protein biosynthesis
   => Protein biosynthesis  (cytosol)
   Genes: rplK [WP_033505350.1] or (WP_129237771.1 and WP_033505180.1 and WP_129238194.1 and rpsR [WP_003810112.1] and WP_129238083.1 and WP_033505304.1 and WP_033505254.1 and WP_033505362.1 and WP_033508360.1 and WP_033505235.1 and WP_033505730.1 and ABDZ49_RS07315 [WP_004114370.1] and rplT [WP_033505982.1] and WP_129237346.1 and rpsM [WP_026641530.1] and rpsI [WP_033505266.1] and WP_129237770.1 and rplP [WP_033505249.1] and rpmF [WP_033505387.1] and rpmI [WP_033505980.1] and WP_129237980.1 and rpsJ [WP_003827292.1] and WP_033507170.1 and WP_033505267.1 and WP_129237982.1 and WP_129236822.1 and WP_129237691.1 and WP_129236840.1 and rplN [WP_003808038.1] and WP_129236817.1 and rpmH [WP_007054596.1] and WP_033507813.1 and WP_043169549.1 and WP_033505255.1 and WP_129236816.1 and WP_033508357.1 and WP_129236954.1 and WP_033505229.1 and rplS [WP_033505372.1] and WP_129237981.1 and WP_129237489.1 and rpmG [WP_003807891.1] and WP_129237233.1 and WP_033505251.1 and WP_129238363.1 and rpsT [WP_033507416.1] and rpsQ [WP_033505245.1] and rpsP [WP_033514375.1] and WP_033508260.1 and WP_129237978.1 and rpsH [WP_033505239.1] and WP_033507816.1 and WP_003808136.1 and rpsG [WP_003813834.1] and WP_129237706.1 and rpsO [WP_033505335.1] and rpsE [WP_033505233.1] and WP_033508367.1 and WP_033507486.1 and WP_129238117.1 and rpmE [WP_033507737.1] and rpmB [WP_033505414.1] and rpsL [WP_003808601.1] and WP_129237707.1 and rpsK [WP_033505222.1] and WP_033505252.1 and WP_129237961.1 and rpmC [WP_033505247.1] and WP_033505364.1 and WP_129237979.1) or rplL [WP_033505302.1] or WP_129237300.1 or WP_129237908.1

131. fatty-acid-CoA thioesterase (tetradecenoate)
   Tetradecenoyl-CoA + H2O => CoA + 2 H+ + tetradecenoate  (cytosol)
   Genes: WP_033508432.1

132. polyphosphate kinase, EC 2.7.4.1
   ATP + Phosphate <=> ADP + PPi  (cytosol)
   Genes: WP_129238166.1

133. dTDP-6-deoxy-L-mannose:NADP+ 4-oxidoreductase, EC 1.1.1.133
   GDP-L-rhamnose + NADP <=> GDP-4-oxo-L-rhamnose + NADPH + H+  (cytosol)
   Genes: WP_129236785.1

134. aldehyde dehydrogenase (glyoxylate, NAD)
   Glyoxalate + H2O + NAD <=> Oxalate + NADH + 2 H+  (cytosol)
   Genes: WP_129237818.1

135. Octodecanoyl-ACP:NADP+ oxidoreductase (A-specific), EC 1.3.1.0
   trans-Octodec-2-enoyl-ACP + NADPH + H+ => Octodecanoyl-ACP + NADP  (cytosol)
   Genes: WP_129238034.1

136. CDP-diacylglycerol synthetase (n-C16:1), EC 2.7.7.41
   1,2-dihexadec-9-enoyl-sn-glycerol 3-phosphate + CTP => CDP-1,2-dihexadec-9-enoylglycerol + PPi + H+  (cytosol)
   Genes: WP_129237386.1

137. anteisopentadecanoyl-phosphatidate cytidylyltransferase, EC 2.7.7.41
   1,2-dianteisopentadecanoyl-sn-glycerol 3-phosphate + CTP => PPi + H+ + CDP-1,2-dianteisopentadecanoylglycerol  (cytosol)
   Genes: WP_129237386.1

138. Lysophospholipase L2 (2-acylglycerophosphoglycerol, n-C14:1), EC 3.1.1.5
   2-Acyl-sn-glycero-3-phosphoglycerol tetradec-7-enoyl + H2O => H+ + Glycerophosphoglycerol + tetradecenoate  (cytosol)
   Genes: WP_129236705.1 or WP_129238232.1

139. NADH:hydrogen-peroxide oxidoreductase, EC 1.11.1.1
   H2O2 + NADH + H+ => 2 H2O + NAD  (cytosol)
   Genes: WP_129236599.1 or WP_129236598.1

140. 1-Deoxy-D-xylulose kinase, EC 2.7.1.-
   1-Deoxy-D-xylulose + ATP => ADP + H+ + 1-deoxy-D-xylulose5-phosphate  (cytosol)
   Genes: WP_129237871.1

141. Maltodextrin glucosidase (dextrin)
   Dextrin + 5 H2O => 6 D-Glucose  (cytosol)
   Genes: WP_129236653.1

142. myristoyl-CoA hydrolase, EC 3.1.2.2
   Myristoyl-CoA + H2O => CoA + H+ + Myristic acid  (cytosol)
   Genes: WP_033508432.1

143. 1-octadec-7-enoyl-sn-glycerol 3-phosphate O-acyltransferase (n-C18:1), EC 2.3.1.51
   Octadecenoyl-ACP + H+ + 1-octadec-11-enoyl-sn-glycerol 3-phosphate => 1,2-dioctadec-11-enoyl-sn-glycerol 3-phosphate + ACP  (cytosol)
   Genes: WP_129236762.1 or WP_129237131.1

144. CDP-diacylglycerol synthetase (n-C18:1), EC 2.7.7.41
   CTP + 1,2-dioctadec-11-enoyl-sn-glycerol 3-phosphate => PPi + H+ + CDP-1,2-dioctadec-11-enoylglycerol  (cytosol)
   Genes: WP_129237386.1

145. anteisoheptadecanoyl-phosphatidate cytidylyltransferase, EC 2.7.7.41
   1,2-dianteisoheptadecanoyl-sn-glycerol 3-phosphate + CTP => CDP-1,2-dianteisoheptadecanoylglycerol + PPi + H+  (cytosol)
   Genes: WP_129237386.1

146. 3-Oxooctodecanoyl-ACP:malonyl-[acyl-carrier-protein] C-acyltransferase (decarboxylating), EC 2.3.1.0
   hexadecanoyl-acp + Malonyl-acyl-carrierprotein- => CO2 + ACP + 3-Oxooctodecanoyl-ACP  (cytosol)
   Genes: WP_129238034.1

147. 3-Hydroxyoctodecanoyl-ACP:NADP+ oxidoreductase, EC 1.1.1.0
   3-Oxooctodecanoyl-ACP + NADPH + H+ <=> 3-Hydroxyoctodecanoyl-ACP + NADP  (cytosol)
   Genes: WP_129238034.1

148. L-Lactate dehydrogenase (menaquinone), EC 1.1.2.3
   L-Lactate + Menaquinone 8 => Pyruvate + Menaquinol 8  (cytosol)
   Genes: WP_129237340.1 or WP_033507596.1

149. Lysophospholipase L2 (2-acylglycerophosphoethanolamine, n-C14:1), EC 3.1.1.5
   2-Acyl-sn-glycero-3-phosphoethanolamine tetradec-7-enoyl + H2O => H+ + Glycerophosphoethanolamine + tetradecenoate  (cytosol)
   Genes: WP_129236705.1 or WP_129238232.1

150. FACOAL140(ISO), EC 6.2.1.3
   fa1 + ATP + CoA => fa1coa + PPi + AMP  (cytosol)
   Genes: WP_129236849.1 or WP_129237396.1 or WP_129237296.1 or WP_129237391.1

151. CDP-diacylglycerol synthetase (n-C16:0), EC 2.7.7.41
   1,2-dihexadecanoyl-sn-glycerol 3-phosphate + CTP => PPi + H+ + CDP-1,2-dihexadecanoylglycerol  (cytosol)
   Genes: WP_129237386.1

152. Glycerone phosphate phosphohydrolase (alkaline optimum), EC 3.1.3.1, 3.1.3.2
   H2O + Glycerone-phosphate => Glycerone + Phosphate  (cytosol)
   Genes: WP_129238218.1

153. FACOAL170(ISO), EC 6.2.1.3
   fa11 + ATP + CoA => fa11coa + PPi + AMP  (cytosol)
   Genes: WP_129236849.1 or WP_129237396.1 or WP_129237296.1 or WP_129237391.1

154. Lysophospholipase L1 (2-acylglycerophosphoethanolamine, n-C18:0) (periplasm), EC 3.1.1.5
   H2O + H+ + L-2-Lysophosphatidylethanolamine => Glycerophosphoethanolamine + ocdca  (cytosol)
   Genes: WP_129236705.1 or WP_129238232.1

155. FACOAL150(ISO), EC 6.2.1.3
   fa3 + ATP + CoA => fa3coa + PPi + AMP  (cytosol)
   Genes: WP_129236849.1 or WP_129237396.1 or WP_129237296.1 or WP_129237391.1

156. isopentadecanoyl-phosphatidate cytidylyltransferase, EC 2.7.7.41
   1,2-diisopentadecanoyl-sn-glycerol 3-phosphate + CTP => PPi + H+ + CDP-1,2-diisopentadecanoylglycerol  (cytosol)
   Genes: WP_129237386.1

157. Dihydrolipoamide:NAD+ oxidoreductase, EC 1.8.1.4
   Dihydrolipoamide + NAD <=> Lipoamide + NADH + H+  (cytosol)
   Genes: WP_129237713.1

158. Lysophospholipase L2 (2-acylglycerophosphotidate, n-C14:1), EC 3.1.1.5
   2-tetradec-7-enoyl-sn-glycerol 3-phosphate + H2O => 2 H+ + Glycerol-3-phosphate + tetradecenoate  (cytosol)
   Genes: WP_129236705.1 or WP_129238232.1

159. murein D,D-endopeptidase (murein4px4px4p) (periplasm)
   three disacharide linked murein units (tetrapeptide crosslinked tetrapeptide (A2pm->D-ala) & tetrapeptide corsslinked tetrapeptide (A2pm->D-ala)) (middle of chain) + H2O <=> three disacharide linked murein units (tetrapeptide crosslinked tetrapeptide (A2pm->D-ala), one uncrosslinked tetrapaptide) (middle of chain)  (cytosol)
   Genes: WP_240685215.1 or WP_129237323.1

160. Undecaprenyl-diphospho-N-acetylmuramoyl-(N-acetylglucosamine)-, EC 6.3.1.2
   ATP + NH3 + Undecaprenyl-diphospho-N-acetylmuramoyl--N-acetylglucosamine-L-ala-D-glu-meso-2-6-diaminopimeloyl-D-ala-D-ala => Undecaprenyl-diphospho-N-acetylmuramoyl-(N-acetylglucosamine)-L-alanyl-D-glutaminyl-meso-2,6-diaminopimeloyl-D-alanyl-D-alanine + ADP + Phosphate + H+  (cytosol)
   Genes: WP_033507609.1 or WP_129237715.1

161. hydrogen peroxide reductase (thioredoxin), EC 1.11.1.-
   H2O2 + trdrd => 2 H2O + trdox  (cytosol)
   Genes: WP_129236735.1

162. Ferredoxin:NADP+ oxidoreductase, EC 1.18.1.2
   Reducedferredoxin + NADP + H+ <=> Oxidizedferredoxin + NADPH  (cytosol)
   Genes: WP_129236690.1

163. isoheptadecanoyl-phosphatidate cytidylyltransferase, EC 2.7.7.41
   1,2-diisoheptadecanoyl-sn-glycerol 3-phosphate + CTP => PPi + H+ + CDP-1,2-diisoheptadecanoylglycerol  (cytosol)
   Genes: WP_129237386.1

164. polyphosphate kinase, EC 2.7.4.1
   ATP + PPi + H+ <=> ADP + Triphosphate  (cytosol)
   Genes: WP_129238166.1

165. adenylate kinase (Inorganic triphosphate)
   Triphosphate + AMP <=> ADP + PPi  (cytosol)
   Genes: WP_129237976.1

166. Nucleoside triphosphate pyrophosphorylase (dttp), EC 3.6.1.-
   H2O + TTP => PPi + 2 H+ + dTMP  (cytosol)
   Genes: WP_129236924.1

167. rxn04132
   5-Hydroxyisourate + H2O => CO2 + H+ + (R)-Allantoin  (cytosol)

168. rxn04133
   H2O + 5-Hydroxyisourate => CO2 + H+ + Allantoin  (cytosol)

169. RXN-13329
   NH3 + Glyoxalate => Iminoglycine + H2O  (cytosol)

170. rxn12008, EC 2.5.1.-
   all-trans-Heptaprenyl diphosphate + Isopentenyldiphosphate => PPi + H+ + Farnesylfarnesylgeraniol  (cytosol)

171. O-Succinylbenzoyl-CoA 1,4-dihydroxy-2-naphthoate-lyase, EC 4.1.3.36
   Succinylbenzoyl-CoA => CoA + 1-4-Dihydroxy-2-naphthoate  (cytosol)

172. TECA4S
   30 UDP-N-acetyl-D-galactosamine + H2O + 30 UDP-glucose => 30 UDP + 30 H+ + 30 UMP + tcam  (cytosol)

173. nitrite Reductase (Ubiquinole-8, periplasm)
   2 H2O + NH3 + 3 Ubiquinone-8 => Nitrite + 2 H+ + 3 Ubiquinol-8  (cytosol)

174. Biotin synthase
   Dethiobiotin + H2O + ATP + 2 NAD + H2S => 2 NADH + PPi + AMP + 3 H+ + BIOT  (cytosol)

175. stearoyl-UDP-glucosyltransferase (monoglucosyl)
   1,2-Diacyl-sn-glycerol dioctadecanoyl + UDP-glucose => Monoglucosyl-1,2 distearoylglycerol + UDP  (cytosol)

176. stearoyl-UDP-glucosyltransferase (diglucosyl)
   UDP-glucose + Monoglucosyl-1,2 distearoylglycerol => UDP + Diglucosyl-1,2 distearoylglycerol  (cytosol)

177. stearoyl-lipoteichoic acid synthesis (n=24), linked, unsubstituted, EC 2.7.8.12
   24 CDPglycerol + Diglucosyl-1,2 distearoylglycerol => 24 CMP + 24 H+ + Stearoyllipoteichoic acid (n=24), linked, unsubstituted  (cytosol)

178. stearoyl-lipoteichoic acid synthesis (n=24), linked, N-acetylglucosamine substituted, EC 2.7.8.-
   24 UDP-N-acetylglucosamine + Stearoyllipoteichoic acid (n=24), linked, unsubstituted => 24 UDP + Stearoyllipoteichoic acid (n=24), linked, N-acetyl-D-glucosamine  (cytosol)

179. stearoyl-lipoteichoic acid synthesis (n=24), linked, glucose substituted, EC 2.4.1.52
   24 UDP-glucose + Stearoyllipoteichoic acid (n=24), linked, unsubstituted => 24 UDP + Stearoyllipoteichoic acid (n=24), linked, glucose substituted  (cytosol)

180. fumarate reductase, EC 1.3.99.1
   Fumarate + 2-Demethylmenaquinol 8 => Succinate + 2-Demethylmenaquinone 8  (cytosol)

181. diacylglycerol kinase (n-C18:0), EC 2.7.1.107
   ATP + 1,2-Diacyl-sn-glycerol dioctadecanoyl => ADP + 1,2-dioctadecanoyl-sn-glycerol 3-phosphate  (cytosol)

182. CDP-diacylglycerol synthetase (n-C18:0), EC 2.7.7.41
   1,2-dioctadecanoyl-sn-glycerol 3-phosphate + CTP => CDP-1,2-dioctadecanoylglycerol + PPi + H+  (cytosol)
   Genes: WP_129237386.1

183. Adenosine 3',5'-bisphosphate 3'-phosphohydrolase, EC 3.1.3.7
   H2O + Adenosine 3-5-bisphosphate => Phosphate + AMP  (cytosol)

184. CDP-glycerol:poly(glycerophosphate) glycerophosphotransferase, EC 2.7.8.12
   45 CDPglycerol + N-Acetyl-beta-D-mannosaminyl-1,4-N-acetyl-D- glucosaminyldiphosphoundecaprenol => 45 CMP + 45 H+ + Prenol-45n teichoic acid  (cytosol)

185. Poly(glycerol-phosphate) alpha-glucosyltransferase, EC 2.4.1.52
   Prenol-45n teichoic acid + 45 UDP-glucose => 45 UDP + Prenol-45n teichoic acid-glucose substituted  (cytosol)

186. RXN-7678
   Chlorophyll b + NADP => 7(1)-Hydroxychlorophyll a + NADPH + O2  (cytosol)

187. biotin-carboxyl-carrier-protein:carbon-dioxide ligase (ADP-forming), EC 6.3.4.14
   H2CO3 + Holo-[carboxylase] + ATP => Carboxybiotin-carboxyl-carrier protein + ADP + Phosphate + H+  (cytosol)
   Genes: WP_129238038.1 and WP_129238038.1

188. Acetyl-CoA:carbon-dioxide ligase (ADP-forming), EC 6.4.1.2
   Acetyl-CoA + Carboxybiotin-carboxyl-carrier protein => Malonyl-CoA + Holo-[carboxylase]  (cytosol)
   Genes: WP_240685326.1 and WP_240685326.1